AGORA2 Streptococcus agalactiae BSU178: Tyrosine metabolism
Organism: Streptococcus agalactiae BSU178
3 reactions and 9 genes.

1. 3, 4-Dihydroxyphenylethyleneglycol:NAD+ Oxidoreductase (34DHOXPEGOX), EC 1.1.1.1
   3,4-Dihydroxymandelaldehyde + proton + Nicotinamide adenine dinucleotide - reduced <=> 3,4-Dihydroxyphenylethyleneglycol + Nicotinamide adenine dinucleotide  (cytosol)
   Genes: QOR44_RS07990 or SAG0104_RS117740 or SAG0104_RS117735

2. ATP:[protein]-L-tyrosine O-phosphotransferase (receptor-type) (PTPT)
   ATP + proton + Protein tyrosine <=> Protein Tyrosine Phosphate + ADP  (cytosol)
   Genes: WP_000162286.1 or WP_000728124.1 or WP_001215135.1 or WP_000884290.1

3. Tyrosine Transaminase (TYRTA), EC 2.6.1.1, 2.6.1.5, 2.6.1.57, 2.6.1.9
   2-Oxoglutarate + L-tyrosine <=> 3-(4-hydroxyphenyl)pyruvate + L-glutamate  (cytosol)
   Genes: 1154829.3.918_21.peg or 1154829.3.948_18.peg

Genes: QOR44_RS07990, SAG0104_RS117740, SAG0104_RS117735, WP_000162286.1, WP_000728124.1, WP_001215135.1, WP_000884290.1, 1154829.3.918_21.peg, 1154829.3.948_18.peg